BILE ACID SYNTHESIS in an organism or community that the file does not name
Subsystem of reduced_model_S34 (LewisLabUCSD/iCHO3K), a genome-scale metabolic model of an organism or community that the file does not name. It holds 78 reactions and 47 genes.

1. GMP synthase
   atp c10h12n5o13p3 + ammonium + xanthosine 5'-phosphate => amp c10h12n5o7p + 2 proton + diphosphate + gmp c10h12n5o8p  (cytosol)
   Genes: Gmps

2. Choloyl-CoA:glycine N-choloyltransferase, EC 2.3.1.65
   choloyl-coa(4-) + taurine c2h7no3s <=> coenzyme a + taurocholic acid c26h45no7s  (cytosol)
   Genes: Baat

3. aldo-keto reductase family 1, member D1 (delta 4-3-ketosteroid-5-beta-reductase), EC 1.3.99.6
   proton + nicotinamide adenine dinucleotide phosphate - reduced + 7alpha-hydroxycholest-4-en-3-one => nicotinamide adenine dinucleotide phosphate + 7alpha-hydroxy-5beta-cholestan-3-one  (cytosol)
   Genes: Akr1d1

4. aldo-keto reductase family 1, member C4 (chlordecone reductase; 3-alpha hydroxysteroid dehydrogenase, type I; dihydrodiol dehydrogenase 4), EC 1.1.1.50
   proton + nicotinamide adenine dinucleotide - reduced + 7alpha-hydroxy-5beta-cholestan-3-one => nicotinamide adenine dinucleotide + 3alpha,7alpha-dihydroxy-5beta-cholestane  (cytosol)
   Genes: LOC100770100

5. RE1826
   proton + o2 + nicotinamide adenine dinucleotide phosphate - reduced + 3alpha,7alpha-dihydroxy-5beta-cholestane => h2o + nicotinamide adenine dinucleotide phosphate + 5beta-cholestane-3alpha,7alpha,27-triol  (cytosol)

6. RE1804
   nicotinamide adenine dinucleotide + 5beta-cholestane-3alpha,7alpha,27-triol <=> proton + nicotinamide adenine dinucleotide - reduced + 3alpha,7alpha-dihydroxy-5beta-cholestan-26-al  (cytosol)

7. 3Alpha, 7Alpha-Dihydroxy-5Beta-Cholestan-26-Al:NAD+ Oxidoreductase Bile Acid Biosynthesis
   h2o + nicotinamide adenine dinucleotide + 3alpha,7alpha-dihydroxy-5beta-cholestan-26-al <=> 2 proton + nicotinamide adenine dinucleotide - reduced + 3alpha,7alpha-dihydroxy-5beta-cholestanate  (cytosol)
   Genes: LOC100757658 or Aldh2 or Aldh1b1 or Aldh9a1 or Aldh7a1

8. alcohol dehydrogenase Bile acid biosynthesis EC:1.1.1.1
   nicotinamide adenine dinucleotide + 3alpha,7alpha,26-trihydroxy-5beta-cholestane <=> proton + nicotinamide adenine dinucleotide - reduced + 3alpha,7alpha-dihydroxy-5beta-cholestan-26-al  (cytosol)
   Genes: LOC100767061 or Adh7 or Adh5

9. Cholesterol 25-Hydroxylase
   o2 + proton + nicotinamide adenine dinucleotide phosphate - reduced + chsterol c => h2o + nicotinamide adenine dinucleotide phosphate + 25-hydroxycholesterol  (endoplasmic reticulum)
   Genes: Ch25h

10. Cholest-5-ene-3beta,7alpha-diol:NAD+ 3-oxidoreductase Bile acid biosynthesis EC:1.1.1.181
   nicotinamide adenine dinucleotide phosphate + 25-hydroxycholesterol <=> proton + nicotinamide adenine dinucleotide phosphate - reduced + 7alpha-hydroxycholest-4-en-3-one  (endoplasmic reticulum)
   Genes: Hsd3b7

11. Alpha-Methylacyl Coenzyme A Racemase
   (25r)-3alpha,7alpha,12alpha-trihydroxy-5beta-cholestan-26-oyl coenzyme a => (25s)-3alpha,7alpha,12alpha-trihydroxy-5beta-cholestan-26-oyl coenzyme a  (mitochondrion)
   Genes: LOC100758278

12. Acyl Coenzyme A Oxidase
   o2 + (25s)-3alpha,7alpha,12alpha-trihydroxy-5beta-cholestan-26-oyl coenzyme a => hydrogen peroxide + 3alpha,7alpha,12alpha-trihydroxy-5beta-cholest-24-enoyl coenzyme a  (mitochondrion)
   Genes: Acox3 or Acox1

13. Propanoyl Coenzyme A C-Acyltransferase
   coenzyme a + 3a,7a,12a-trihydroxy-5b-24-oxocholestanoyl coenzyme a => propanoyl-coa + choloyl-coa(4-)  (mitochondrion)
   Genes: LOC100754813 or Scp2 or Myo5b

14. RE1834
   h2o + choloyl-coa(4-) <=> coenzyme a + proton + cholate c  (mitochondrion)
   Genes: LOC100772859 or Acot7

15. RE2649
   h2o + propanoyl-coa => coenzyme a + proton + propionate (n-c3:0)  (mitochondrion)
   Genes: LOC100753522 or Acot7

16. Cholesterol 24-Hydroxylase
   proton + o2 + nicotinamide adenine dinucleotide phosphate - reduced + chsterol c => h2o + nicotinamide adenine dinucleotide phosphate + 24-hydroxycholesterol  (cytosol)
   Genes: LOC100769865

17. 24-Hydroxycholesterol 7Alpha-Hydroxylase
   proton + o2 + nicotinamide adenine dinucleotide phosphate - reduced + 24-hydroxycholesterol => h2o + nicotinamide adenine dinucleotide phosphate + 7-alpha,24(s)-dihydroxycholesterol  (cytosol)
   Genes: LOC100759356

18. Cholest-5-Ene-3Beta, 7Alpha-Diol 3Beta-Dehydrogenase
   nicotinamide adenine dinucleotide + 7-alpha,24(s)-dihydroxycholesterol => proton + nicotinamide adenine dinucleotide - reduced + 7alpha,24-dihydroxycholest-4-en-3-one  (cytosol)
   Genes: Hsd3b7

19. 7Alpha-Hydroxycholest-4-En-3-One 12Alpha-Hydroxylase
   proton + o2 + nicotinamide adenine dinucleotide phosphate - reduced + 7alpha,24-dihydroxycholest-4-en-3-one => h2o + nicotinamide adenine dinucleotide phosphate + 4-cholesten-7',12',24-triol-3-one  (cytosol)
   Genes: LOC100770995

20. Delta4-3-Oxosteroid 5Beta-Reductase
   proton + nicotinamide adenine dinucleotide phosphate - reduced + 4-cholesten-7',12',24-triol-3-one => nicotinamide adenine dinucleotide phosphate + 7alpha,24-Dihydroxy-5beta-cholestan-3-one  (cytosol)
   Genes: Akr1d1

21. 3Alpha-Hydroxysteroid 3-Dehydrogenase (Si-Specific)
   proton + nicotinamide adenine dinucleotide phosphate - reduced + 7alpha,24-Dihydroxy-5beta-cholestan-3-one => nicotinamide adenine dinucleotide phosphate + 5beta-cholestan-3alpha,7alpha,12alpha,24(s)-tetrol  (cytosol)
   Genes: LOC100770100

22. 3Alpha-Hydroxysteroid 3-Dehydrogenase (Si-Specific)
   proton + nicotinamide adenine dinucleotide phosphate - reduced + 7alpha,24-Dihydroxy-5beta-cholestan-3-one => nicotinamide adenine dinucleotide phosphate + 5beta-cholestane-3alpha,7alpha,24-triol  (cytosol)
   Genes: LOC100770100

23. Cholestanetriol 26-Monooxygenase
   5 proton + 3 o2 + 6 reduced + 5beta-cholestan-3alpha,7alpha,12alpha,24(s)-tetrol => 4 h2o + 6 oxidized + 5beta-cholestan-3alpha,7alpha,12alpha,24(s),27-pentol  (mitochondrion)
   Genes: LOC100751584

24. Cholestanetriol 26-Monooxygenase
   5 proton + 3 o2 + 6 reduced + 5beta-cholestan-3alpha,7alpha,12alpha,24(s),27-pentol => 4 h2o + 6 oxidized + 3alpha,7alpha,12alpha,24-tetrahydroxy-5beta-cholestan-26-al  (mitochondrion)
   Genes: LOC100751584

25. Cholestanetriol 26-Monooxygenase
   5 proton + 3 o2 + 6 reduced + 3alpha,7alpha,12alpha,24-tetrahydroxy-5beta-cholestan-26-al => 4 h2o + 6 oxidized + tetrahca  (mitochondrion)
   Genes: LOC100751584

26. GapFill-R08505
   5 proton [cytosol] + 3 o2 [cytosol] + chsterol c [cytosol] + 6 reduced [cytosol] <=> 4 h2o [mitochondrion] + 6 oxidized [mitochondrion] + 27-hydroxycholesterol [cytosol]
   Genes: LOC100751584

27. RE2625M
   5 proton [cytosol] + 3 o2 [cytosol] + 6 reduced [cytosol] + 5beta-Cholestane-3alpha,7alpha,12alpha,26-tetrol [mitochondrion] <=> 4 h2o [mitochondrion] + 6 oxidized [mitochondrion] + (25R)-3alpha,7alpha,12alpha-trihydroxy-5beta-cholestan-26-al [mitochondrion]
   Genes: LOC100751584

28. RE2626M
   5 proton + 3 o2 + 6 reduced + (25R)-3alpha,7alpha,12alpha-trihydroxy-5beta-cholestan-26-al <=> 4 h2o + 3alpha,7alpha,12alpha-trihydroxy-5beta-cholestanoate + 6 oxidized  (mitochondrion)
   Genes: LOC100751584

29. 5-beta-cholestane-3-alpha,7-alpha,12-alpha-triol 27-hydroxylase, EC 1.14.13.15
   h2o + nicotinamide adenine dinucleotide phosphate + 3alpha,7alpha,12alpha-trihydroxy-5beta-cholestan-26-al <=> 2 proton + nicotinamide adenine dinucleotide phosphate - reduced + 3alpha,7alpha,12alpha-trihydroxy-5beta-cholestanoate  (mitochondrion)
   Genes: LOC100751584 and Fdx1 and Fdxr

30. Aldehyde Dehydrogenase (NAD+)
   2 proton + nicotinamide adenine dinucleotide - reduced + 3alpha,7alpha,12alpha-trihydroxy-5beta-cholestanoate => h2o + nicotinamide adenine dinucleotide + (25R)-3alpha,7alpha,12alpha-trihydroxy-5beta-cholestan-26-al  (mitochondrion)
   Genes: Aldh2 or Aldh1b1 or Aldh7a1

31. 25/26-Hydroxycholesterol 7Alpha-Hydroxylase, EC 1.14.13.17
   proton + o2 + nicotinamide adenine dinucleotide phosphate - reduced + 27-hydroxycholesterol => h2o + nicotinamide adenine dinucleotide phosphate + 7-alpha,27-dihydroxycholesterol  (cytosol)
   Genes: LOC100754734

32. Cholest-5-Ene-3Beta, 7Alpha-Diol 3Beta-Dehydrogenase
   nicotinamide adenine dinucleotide + 7-alpha,27-dihydroxycholesterol => proton + nicotinamide adenine dinucleotide - reduced + 7alpha,26-dihydroxycholest-4-en-3-one  (cytosol)
   Genes: Hsd3b7

33. 7Alpha-Hydroxycholest-4-En-3-One 12Alpha-Hydroxylase
   proton + o2 + nicotinamide adenine dinucleotide phosphate - reduced + 7alpha,26-dihydroxycholest-4-en-3-one => h2o + nicotinamide adenine dinucleotide phosphate + 7alpha,12alpha,26-trihydroxycholest-4-en-3-one  (cytosol)
   Genes: LOC100770995

34. Delta4-3-Oxosteroid 5Beta-Reductase
   proton + nicotinamide adenine dinucleotide phosphate - reduced + 7alpha,12alpha,26-trihydroxycholest-4-en-3-one => nicotinamide adenine dinucleotide phosphate + 5beta-cholestan-7alpha,12alpha,27-triol-3-one  (cytosol)
   Genes: Akr1d1

35. 3Alpha-Hydroxysteroid 3-Dehydrogenase (Si-Specific)
   proton + nicotinamide adenine dinucleotide phosphate - reduced + 5beta-cholestan-7alpha,12alpha,27-triol-3-one => nicotinamide adenine dinucleotide phosphate + 5beta-Cholestane-3alpha,7alpha,12alpha,26-tetrol  (cytosol)
   Genes: LOC100770100

36. RE2625
   nicotinamide adenine dinucleotide + 5beta-Cholestane-3alpha,7alpha,12alpha,26-tetrol <=> proton + nicotinamide adenine dinucleotide - reduced + (25R)-3alpha,7alpha,12alpha-trihydroxy-5beta-cholestan-26-al  (cytosol)

37. Aldehyde Dehydrogenase (NAD+)
   2 proton + nicotinamide adenine dinucleotide - reduced + 3alpha,7alpha,12alpha-trihydroxy-5beta-cholestanoate <=> h2o + nicotinamide adenine dinucleotide + (25R)-3alpha,7alpha,12alpha-trihydroxy-5beta-cholestan-26-al  (cytosol)
   Genes: Aldh9a1 or LOC100757371

38. Delta4-3-Oxosteroid 5Beta-Reductase
   proton + nicotinamide adenine dinucleotide phosphate - reduced + 7alpha,26-dihydroxycholest-4-en-3-one => nicotinamide adenine dinucleotide phosphate + 7alpha,26-dihydroxy-5beta-cholestan-3-one  (cytosol)
   Genes: Akr1d1

39. 3Alpha-Hydroxysteroid 3-Dehydrogenase (Si-Specific)
   proton + nicotinamide adenine dinucleotide phosphate - reduced + 7alpha,26-dihydroxy-5beta-cholestan-3-one => nicotinamide adenine dinucleotide phosphate + 3alpha,7alpha,26-trihydroxy-5beta-cholestane  (cytosol)
   Genes: LOC100770100

40. Cholestanetriol 26-Monooxygenase
   5 proton + 3 o2 + 6 reduced + 5beta-cholestane-3alpha,7alpha,24-triol => 4 h2o + 6 oxidized + 5beta-cholestane-3alpha,7alpha,24,26-tetrol  (mitochondrion)
   Genes: LOC100751584

41. Cholestanetriol 26-Monooxygenase
   5 proton + 3 o2 + 6 reduced + 5beta-cholestane-3alpha,7alpha,24,26-tetrol => 4 h2o + 6 oxidized + 3alpha,7alpha,24-trihydroxy-5beta-cholestan-26-al  (mitochondrion)
   Genes: LOC100751584

42. Cholestanetriol 26-Monooxygenase
   5 proton + 3 o2 + 6 reduced + 3alpha,7alpha,24-trihydroxy-5beta-cholestan-26-al => 4 h2o + 6 oxidized + 3,7,24thca  (mitochondrion)
   Genes: LOC100751584

43. Cholate Coenzyme A Ligase
   atp c10h12n5o13p3 + coenzyme a + tetrahca => amp c10h12n5o7p + diphosphate + h2o + 25(r)tetrahca coenzyme a  (cytosol)
   Genes: Slc27a5 or Slc27a2

44. Cholate Coenzyme A Ligase
   atp c10h12n5o13p3 + proton + coenzyme a + hydroxide ion ho + 3,7,24thca => amp c10h12n5o7p + diphosphate + h2o + 3,7,24thca coenzyme a  (cytosol)
   Genes: Slc27a5 or Slc27a2

45. Alpha-Methylacyl Coenzyme A Racemase
   25(r)tetrahca coenzyme a => 3alpha,7alpha,12alpha,24-tetrahydroxy-5beta-cholestanoyl-coa  (peroxisome)
   Genes: LOC100758278

46. hydroxysteroid (17-beta) dehydrogenase 4
   nicotinamide adenine dinucleotide + 3alpha,7alpha,12alpha,24-tetrahydroxy-5beta-cholestanoyl-coa => proton + nicotinamide adenine dinucleotide - reduced + 3alpha,7alpha,12alpha-trihydroxy-5beta-24-oxocholestanoyl-coa  (peroxisome)
   Genes: Hsd17b4

47. peroxisomal thiolase 2, EC 2.3.1.176
   coenzyme a + 3alpha,7alpha,12alpha-trihydroxy-5beta-24-oxocholestanoyl-coa => choloyl-coa(4-) + propanoyl-coa  (peroxisome)
   Genes: Scp2

48. bile acid Coenzyme A: amino acid N-acyltransferase, EC 2.3.1.65
   taurine c2h7no3s + choloyl-coa(4-) => coenzyme a + taurocholic acid c26h45no7s  (peroxisome)
   Genes: Baat

49. Propanoyl Coenzyme A:Acetyl Coenzyme A C-Acyltransferase Bile Acid Biosynthesis
   4 proton + chenodeoxycholoyl coenzyme a + propanoyl-coa => h2o + coenzyme a + 3alpha,7alpha-dihydroxy-5beta-cholestanoyl-coa  (peroxisome)
   Genes: (Acaa2 and Hadhb) or (Hadhb and LOC100754813)

50. alpha-methylacyl-CoA oxidase
   0.5 o2 + 3alpha,7alpha-dihydroxy-5beta-cholestanoyl-coa => h2o + 3alpha,7alpha-dihydroxy-5beta-cholest-24-enoyl-coa  (peroxisome)
   Genes: Acox2 or LOC100758278

51. 3Alpha, 7Alpha, 12Alpha-Trihydroxy-5Beta-Cholest-24-Enoyl Coenzyme A Hydratase
   h2o + 3alpha,7alpha-dihydroxy-5beta-cholest-24-enoyl-coa => 3alpha,7alpha,24-trihydroxy-5beta-cholestanoyl-coa  (peroxisome)
   Genes: Hsd17b4

52. Hydroxysteroid (17-Beta) Dehydrogenase 4
   o2 + 2 proton + 2 nicotinamide adenine dinucleotide phosphate - reduced + 3alpha,7alpha,24-trihydroxy-5beta-cholestanoyl-coa => 3 h2o + 2 nicotinamide adenine dinucleotide phosphate + 3alpha,7alpha-dihydroxy-5beta-cholest-24-enoyl-coa  (peroxisome)
   Genes: Hsd17b4

53. hydroxysteroid (17-beta) dehydrogenase 4
   h2o + nicotinamide adenine dinucleotide phosphate + 3alpha,7alpha-dihydroxy-5beta-cholest-24-enoyl-coa => proton + nicotinamide adenine dinucleotide phosphate - reduced + 3alpha,7alpha-dihydroxy-5beta-24-oxocholestanoyl-coa  (peroxisome)
   Genes: Hsd17b4

54. peroxisomal thiolase 2
   coenzyme a + 3alpha,7alpha-dihydroxy-5beta-24-oxocholestanoyl-coa => chenodeoxycholoyl coenzyme a + propanoyl-coa  (peroxisome)
   Genes: Scp2

55. bile acid Coenzyme A: amino acid N-acyltransferase, EC 2.3.1.65
   taurine c2h7no3s + chenodeoxycholoyl coenzyme a <=> coenzyme a + taurochenodeoxycholate  (peroxisome)
   Genes: Baat

56. 3Alpha, 7Alpha, 12Alpha-Trihydroxy-5Beta-Cholest-24-Enoyl Coenzyme A Hydratase
   nicotinamide adenine dinucleotide + 3alpha,7alpha,24-trihydroxy-5beta-cholestanoyl-coa => proton + nicotinamide adenine dinucleotide - reduced + 3alpha,7alpha-dihydroxy-24-oxo-5beta-cholestanoyl coenzyme a  (peroxisome)
   Genes: Hsd17b4

57. Propanoyl Coenzyme A C-Acyltransferase
   coenzyme a + 3alpha,7alpha-dihydroxy-24-oxo-5beta-cholestanoyl coenzyme a => chenodeoxycholoyl coenzyme a + propanoyl-coa  (peroxisome)
   Genes: LOC100754813 or Scp2 or Myo5b

58. Alpha-Methylacyl Coenzyme A Racemase
   3alpha,7alpha-dihydroxy-5beta-cholestanoyl-coa <=> 25(s)dhca coenzyme a  (peroxisome)
   Genes: LOC100758278

59. 3Alpha, 7Alpha, 12Alpha-Trihydroxy-5Beta-Cholestanoyl Coenzyme A 24-Hydroxylase
   o2 + 25(s)dhca coenzyme a => hydrogen peroxide + 3alpha,7alpha-dihydroxy-5beta-cholest-24-enoyl-coa  (peroxisome)
   Genes: Acox2

60. Propionyl Coenzyme A C2-Trimethyltridecanoyltransferase
   o2 + coenzyme a + 3alpha,7alpha-dihydroxy-5beta-cholestanoyl-coa => h2o + chenodeoxycholoyl coenzyme a + propanoyl-coa  (peroxisome)
   Genes: Scp2

61. Alpha-Methylacyl Coenzyme A Racemase
   3,7,24thca coenzyme a => 3alpha,7alpha,24-trihydroxy-5beta-cholestanoyl-coa  (peroxisome)
   Genes: LOC100758278

62. 5-beta-cholestane-3-alpha,7-alpha,12-alpha-triol 27-hydroxylase
   nicotinamide adenine dinucleotide phosphate + 5beta-Cholestane-3alpha,7alpha,12alpha,26-tetrol => proton + nicotinamide adenine dinucleotide phosphate - reduced + 3alpha,7alpha,12alpha-trihydroxy-5beta-cholestan-26-al  (mitochondrion)
   Genes: LOC100751584 and Fdx1 and Fdxr

63. 5-beta-cytochrome P450, family 27, subfamily A, polypeptide 1, EC 1.14.13.15
   proton + o2 + nicotinamide adenine dinucleotide phosphate - reduced + 3alpha,7alpha-dihydroxy-5beta-cholestane => h2o + nicotinamide adenine dinucleotide phosphate + 3alpha,7alpha,26-trihydroxy-5beta-cholestane  (mitochondrion)
   Genes: LOC100751584 and Fdx1 and Fdxr

64. 5-beta-cytochrome P450, family 27, subfamily A, polypeptide 1
   proton + o2 + nicotinamide adenine dinucleotide phosphate - reduced + 3alpha,7alpha,26-trihydroxy-5beta-cholestane => 2 h2o + nicotinamide adenine dinucleotide phosphate + 3alpha,7alpha-dihydroxy-5beta-cholestan-26-al  (mitochondrion)
   Genes: LOC100751584 and Fdx1 and Fdxr

65. RE1807
   h2o + nicotinamide adenine dinucleotide phosphate + 3alpha,7alpha-dihydroxy-5beta-cholestan-26-al <=> 2 proton + nicotinamide adenine dinucleotide phosphate - reduced + 3alpha,7alpha-dihydroxy-5beta-cholestanate  (mitochondrion)
   Genes: LOC100751584 and Fdx1 and Fdxr

66. cytochrome P450, family 7, subfamily A, polypeptide 1, EC 1.14.13.17
   o2 + proton + nicotinamide adenine dinucleotide phosphate - reduced + chsterol c => h2o + nicotinamide adenine dinucleotide phosphate + 7 alpha-hydroxycholesterol  (endoplasmic reticulum)
   Genes: Cyp7a1

67. RE1796, EC 1.1.1.181
   nicotinamide adenine dinucleotide + 7 alpha-hydroxycholesterol => proton + nicotinamide adenine dinucleotide - reduced + 7alpha-hydroxycholest-4-en-3-one  (endoplasmic reticulum)
   Genes: Hsd3b7

68. hydroxy-delta-5-steroid dehydrogenase, 3 beta- and steroid delta-isomerase 7, EC 1.1.1.181
   nicotinamide adenine dinucleotide phosphate + 7 alpha-hydroxycholesterol => proton + nicotinamide adenine dinucleotide phosphate - reduced + 7alpha-hydroxycholest-4-en-3-one  (endoplasmic reticulum)
   Genes: Hsd3b7

69. RE1796
   nicotinamide adenine dinucleotide + 20-hydroxycholesterol <=> proton + nicotinamide adenine dinucleotide - reduced + 7alpha-hydroxycholest-4-en-3-one  (mitochondrion)
   Genes: LOC100770922

70. RE1810
   2 nicotinamide adenine dinucleotide phosphate + 3alpha,7alpha-dihydroxy-5beta-cholestane <=> 2 proton + 2 nicotinamide adenine dinucleotide phosphate - reduced + 7alpha-hydroxycholest-4-en-3-one  (mitochondrion)

71. Palmitoyl Coenzyme A Hydrolase
   h2o + propanoyl-coa <=> proton + coenzyme a + propionate (n-c3:0)  (cytosol)
   Genes: LOC100753259 or LOC100753824 or Acot7 or Baat or LOC100756541 or Them5 or Them4 or LOC100772859 or LOC100773433 or LOC118238884

72. Very-long-chain-fatty-acid-CoA ligase, EC 6.2.1.7
   coenzyme a + atp c10h12n5o13p3 + 3alpha,7alpha-dihydroxy-5beta-cholestanate => diphosphate + amp c10h12n5o7p + 3alpha,7alpha-dihydroxy-5beta-cholestanoyl-coa  (peroxisome)
   Genes: Slc27a2

73. Very-long-chain-fatty-acid-CoA ligase, EC 6.2.1.7
   coenzyme a + atp c10h12n5o13p3 + 3alpha,7alpha,12alpha-trihydroxy-5beta-cholestanoate => diphosphate + amp c10h12n5o7p + 3alpha,7alpha,12alpha-trihydroxy-5beta-cholestanoyl-coa  (peroxisome)
   Genes: Slc27a2

74. alpha-methylacyl-CoA racemase
   3alpha,7alpha,12alpha-trihydroxy-5beta-cholestanoyl-coa => 3alpha,7alpha,12alpha-trihydroxy-5beta-cholestanoyl-coa(s)  (peroxisome)
   Genes: LOC100758278

75. acyl-Coenzyme A oxidase 2, branched chain
   o2 + flavin adenine dinucleotide reduced + 3alpha,7alpha,12alpha-trihydroxy-5beta-cholestanoyl-coa(s) => 2 h2o + flavin adenine dinucleotide oxidized + 3alpha,7alpha,12alpha-trihydroxy-5beta-cholest-24-enoyl-coa  (peroxisome)
   Genes: Acox2

76. (24R,25R)-3alpha,7alpha,12alpha,24-tetrahydroxy-5beta-cholestanoyl- CoA hydro-lyase
   h2o + 3alpha,7alpha,12alpha-trihydroxy-5beta-cholest-24-enoyl-coa => 3alpha,7alpha,12alpha,24-tetrahydroxy-5beta-cholestanoyl-coa  (peroxisome)
   Genes: Hsd17b4

77. hydroxysteroid (17-beta) dehydrogenase 4
   h2o + nicotinamide adenine dinucleotide phosphate + 3alpha,7alpha,12alpha-trihydroxy-5beta-cholest-24-enoyl-coa => proton + nicotinamide adenine dinucleotide phosphate - reduced + 3alpha,7alpha,12alpha-trihydroxy-5beta-24-oxocholestanoyl-coa  (peroxisome)
   Genes: Hsd17b4

78. acyl-Coenzyme A dehydrogenase family, member 9 Bile acid biosynthesis EC:1.3.3.6
   o2 + 3alpha,7alpha,12alpha-trihydroxy-5beta-cholestanoyl-coa => hydrogen peroxide + 3alpha,7alpha,12alpha-trihydroxy-5beta-cholest-24-enoyl-coa  (peroxisome)
   Genes: Acad9